Bacteroides_vulgatus (ChildrenGutMicrobialGEMs): Riboflavin metabolism
Organism: an organism that the file does not name
9 reactions.

reaction | equation | compartment | EC | gene rule | PMID
rxn02474: 5-amino-6-(5-phosphoribitylamino)uracil:NADP+ 1'-oxidoreductase | NADP + 5-Amino-6--5-phosphoribitylaminouracil <=> H+ + NADPH + 5-Amino-6--5-phosphoribosylaminouracil | cytosol | 1.1.1.193 | - | -
rxn00300: GTP 7,8-8,9-dihydrolase (pyrophosphate-forming) | 3 H2O + GTP => PPi + H+ + Formate + 2,5-Diamino-6-(5'-phosphoribosylamino)-4-pyrimidineone | cytosol | 3.5.4.25 | - | -
rxn02475: 2,5-Diamino-6-hydroxy-4-(5-phosphoribosylamino)-pyrimidine | H+ + H2O + 2,5-Diamino-6-(5'-phosphoribosylamino)-4-pyrimidineone => NH3 + 5-Amino-6--5-phosphoribosylaminouracil | cytosol | 3.5.4.26 | - | -
rxn05040: 3,4-Dihydroxy-2-butanone 4-phosphate synthase | D-Ribulose5-phosphate => H+ + Formate + 3-4-dihydroxy-2-butanone4-phosphate | cytosol | 4.1.99.12 | - | -
rxn03080: 6,7-Dimethyl-8-(1-D-ribityl)lumazine:6,7-dimethyl-8-(1-D-ribityl) | 4--1-D-Ribitylamino-5-aminouracil + 3-4-dihydroxy-2-butanone4-phosphate <=> H+ + 2 H2O + Phosphate + 6-7-Dimethyl-8--1-D-ribityllumazine | cytosol | 2.5.1.78 | - | -
rxn00048: 6,7-Dimethyl-8-(1-D-ribityl)lumazine:6,7-dimethyl-8-(1-D-ribityl) | 2 6-7-Dimethyl-8--1-D-ribityllumazine => 4--1-D-Ribitylamino-5-aminouracil + Riboflavin | cytosol | 2.5.1.9 | - | -
rxn00392: ATP:riboflavin 5'-phosphotransferase | ATP + Riboflavin <=> ADP + FMN | cytosol | 2.7.1.26 | - | -
rxn00122: ATP:FMN adenylyltransferase | ATP + FMN => PPi + FAD | cytosol | 2.7.7.2 | - | -
rxn05039: pyrimidine phosphatase | H2O + 5-Amino-6--5-phosphoribitylaminouracil => H+ + Phosphate + 4--1-D-Ribitylamino-5-aminouracil | cytosol | 3.1.3.- | unknown gene | -